One subsystem of NP_bin_45_pep (JianfengLiu1/Biohydrogen_GEMs_iMeta), a genome-scale metabolic model of an organism or community that the file does not name: 3 reactions and 1 gene.
The model file names no subsystems; reactions are grouped by the subsystem or pathway that their identifiers have in BiGG, VMH, KEGG or MetaCyc, so a group may be only a fragment of its pathway.

reaction | equation | compartment | EC | gene rule | PMID
Glycine betaine demethylase | Glycine betaine + H2O + O2 → N,N-Dimethylglycine + Formaldehyde + Hydrogen peroxide | cytosol | - | NP_bin_45_GM002124 | -
Dimethylglycine dehydrogenase | N,N-Dimethylglycine + H2O + NAD+ ⇌ Formaldehyde + H+ + NADH + Sarcosine | cytosol | - | - | -
Sarcosine oxidase  tetrahydrofolate dependent | O2 + Sarcosine + 5,6,7,8-Tetrahydrofolate → Glycine + Hydrogen peroxide + 5,10-Methylenetetrahydrofolate | cytosol | - | - | -

Subsystem: Alternate Carbon and Nitrogen source, Amines and Polyamines Metabolism